One subsystem of KBase model GCF_001586195.1, a genome-scale metabolic model of Solibacillus silvestris: 12 reactions and 14 genes.
The model file names no subsystems; reactions are grouped by the subsystem or pathway that their identifiers have in BiGG, VMH, KEGG or MetaCyc, so a group may be only a fragment of its pathway.

1. N-Acetyl-D-glucosamine-6-phosphate amidohydrolase, EC 3.5.1.25
   H2O + N-Acetyl-D-glucosamine 6-phosphate <=> Acetate + D-Glucosamine phosphate  (cytosol)
   Genes: SOLI23_RS16260

2. D-glucosamine-6-phosphate aminohydrolase (ketol isomerizing), EC 3.5.99.6
   H2O + D-Glucosamine phosphate => NH3 + D-fructose-6-phosphate  (cytosol)
   Genes: SOLI23_RS15375

3. D-Glucosamine 1-phosphate 1,6-phosphomutase, EC 5.4.2.10
   D-Glucosamine1-phosphate <=> D-Glucosamine phosphate  (cytosol)
   Genes: SOLI23_RS17405

4. UDP-N-acetylmuramate:NADP+ oxidoreductase, EC 1.1.1.158, 1.3.1.98
   NADP + UDP-MurNAc <=> NADPH + H+ + UDP-N-acetylglucosamine enolpyruvate  (cytosol)
   Genes: SOLI23_RS16865

5. Phosphoenolpyruvate:UDP-N-acetyl-D-glucosamine 1-carboxyvinyl-transferase, EC 2.5.1.7
   UDP-N-acetylglucosamine + Phosphoenolpyruvate <=> Phosphate + UDP-N-acetylglucosamine enolpyruvate  (cytosol)
   Genes: SOLI23_RS01455 and SOLI23_RS01600

6. Acetyl-CoA:D-glucosamine-1-phosphate N-acetyltransferase, EC 2.3.1.157
   Acetyl-CoA + D-Glucosamine1-phosphate => CoA + H+ + N-Acetyl-D-glucosamine1-phosphate  (cytosol)
   Genes: SOLI23_RS18710

7. UTP:N-acetyl-alpha-D-glucosamine-1-phosphate uridylyltransferase, EC 2.7.7.23
   UTP + N-Acetyl-D-glucosamine1-phosphate <=> PPi + UDP-N-acetylglucosamine  (cytosol)
   Genes: SOLI23_RS18710

8. UDP-N-acetyl-D-glucosamine 2-epimerase, EC 3.2.1.183, 5.1.3.14
   H2O + UDP-N-acetylglucosamine => UDP + N-Acetyl-D-mannosamine  (cytosol)
   Genes: SOLI23_RS01540

9. phosphoenolpyruvate:N-acetyl-D-mannosamine C-(1-carboxyvinyl)transferase (phosphate-hydrolysing, 2-carboxy-2-oxoethyl-forming), EC 2.5.1.56, 4.1.3.19
   H2O + Phosphoenolpyruvate + N-Acetyl-D-mannosamine => Phosphate + Neu5Ac  (cytosol)
   Genes: SOLI23_RS02170

10. CTP:N-acetylneuraminate cytidylyltransferase, EC 2.7.7.43
   CTP + Neu5Ac => PPi + H+ + CMP-N-acetylneuraminate  (cytosol)
   Genes: SOLI23_RS02165 and SOLI23_RS00925

11. UDP-N-acetyl-D-glucosamine 4-epimerase, EC 5.1.3.2, 5.1.3.7
   UDP-N-acetylglucosamine <=> UDP-N-acetyl-D-galactosamine  (cytosol)
   Genes: SOLI23_RS06640 and SOLI23_RS04005 and SOLI23_RS04025

12. UDP-N-acetyl-D-glucosamine 2-epimerase, EC 5.1.3.14
   UDP-N-acetylglucosamine <=> UDP-N-acetyl-D-mannosamine  (cytosol)
   Genes: SOLI23_RS01540

Genes: SOLI23_RS02165, SOLI23_RS00925, SOLI23_RS01540, SOLI23_RS06640, SOLI23_RS04005, SOLI23_RS04025, SOLI23_RS16260, SOLI23_RS02170, SOLI23_RS15375, SOLI23_RS16865, SOLI23_RS01455, SOLI23_RS01600, SOLI23_RS18710, SOLI23_RS17405

Subsystem: Amino sugar and nucleotide sugar metabolism